One subsystem of Shewanella_baltica_A7_bc53_testmultiplegenomes (TheMEMOLab/SalmonMicrobialGenomeAtlas_SMGA), a genome-scale metabolic model of Shewanella baltica: 26 reactions and 33 genes.
The model file names no subsystems; reactions are grouped by the subsystem or pathway that their identifiers have in BiGG, VMH, KEGG or MetaCyc, so a group may be only a fragment of its pathway.

1. ATP L aspartate 4 phosphotransferase, EC 2.7.2.4
   ATP + L-Aspartate <-> ADP + 4-Phospho-L-aspartate  (cytosol)
   Genes: Shewanella_baltica_A7_bc53__testmultiplegenomes.RAST.CDS.1332 or Shewanella_baltica_A7_bc53__testmultiplegenomes.RAST.CDS.696 or Shewanella_baltica_A7_bc53__testmultiplegenomes.RAST.CDS.4247 or Shewanella_baltica_A7_bc53__testmultiplegenomes.RAST.CDS.1338 or Shewanella_baltica_A7_bc53__testmultiplegenomes.RAST.CDS.697

2. L Aspartate 4 semialdehyde NADP plus oxidoreductase phosphorylating, EC 1.2.1.11
   H+ + NADPH + 4-Phospho-L-aspartate -> Phosphate + NADP+ + L-Aspartate 4-semialdehyde  (cytosol)
   Genes: Shewanella_baltica_A7_bc53__testmultiplegenomes.RAST.CDS.1782

3. L Homoserine NAD plus oxidoreductase, EC 1.1.1.3
   NAD+ + L-Homoserine <-> H+ + NADH + L-Aspartate 4-semialdehyde  (cytosol)
   Genes: Shewanella_baltica_A7_bc53__testmultiplegenomes.RAST.CDS.1338 or Shewanella_baltica_A7_bc53__testmultiplegenomes.RAST.CDS.4247

4. L homoserine NADP plus oxidoreductase, EC 1.1.1.3
   NADP+ + L-Homoserine <-> H+ + NADPH + L-Aspartate 4-semialdehyde  (cytosol)
   Genes: Shewanella_baltica_A7_bc53__testmultiplegenomes.RAST.CDS.1338 or Shewanella_baltica_A7_bc53__testmultiplegenomes.RAST.CDS.4247

5. O phospho L serine phosphohydrolase, EC 3.1.3.3
   H2O + O-Phospho-L-serine -> Phosphate + L-Serine  (cytosol)
   Genes: Shewanella_baltica_A7_bc53__testmultiplegenomes.RAST.CDS.1218

6. L serine ammonia lyase, EC 4.2.1.13, 4.3.1.17, 4.3.1.19
   L-Serine -> Ammonium + Pyruvate  (cytosol)
   Genes: (Shewanella_baltica_A7_bc53__testmultiplegenomes.RAST.CDS.2201 and Shewanella_baltica_A7_bc53__testmultiplegenomes.RAST.CDS.2201) or Shewanella_baltica_A7_bc53__testmultiplegenomes.RAST.CDS.4476

7. L Serine pyruvate aminotransferase, EC 2.6.1.51
   Pyruvate + L-Serine <-> L-Alanine + Hydroxypyruvate  (cytosol)
   Genes: Shewanella_baltica_A7_bc53__testmultiplegenomes.RAST.CDS.4475

8. 5 10 Methylenetetrahydrofolate glycine hydroxymethyltransferase, EC 2.1.2.1
   H2O + Glycine + 5,10-Methylenetetrahydrofolate <-> L-Serine + 5,6,7,8-Tetrahydrofolate  (cytosol)
   Genes: Shewanella_baltica_A7_bc53__testmultiplegenomes.RAST.CDS.1289

9. L serine hydro lyase adding 1 C indol 3 ylglycerol 3 phosphate L tryptophan and glyceraldehyde 3 phosphate forming, EC 4.2.1.20
   L-Serine + C'-(3-Indolyl)-glycerol 3-phosphate -> H2O + L-Tryptophan + Glyceraldehyde 3-phosphate  (cytosol)
   Genes: Shewanella_baltica_A7_bc53__testmultiplegenomes.RAST.CDS.1823 and Shewanella_baltica_A7_bc53__testmultiplegenomes.RAST.CDS.1824

10. S aminomethyldihydrolipoylprotein 6S tetrahydrofolate aminomethyltransferase ammonia forming, EC 2.1.2.10
   5,6,7,8-Tetrahydrofolate + S Aminomethyldihydrolipoylprotein -> Ammonium + 5,10-Methylenetetrahydrofolate + Dihydrolipolprotein  (cytosol)
   Genes: Shewanella_baltica_A7_bc53__testmultiplegenomes.RAST.CDS.740 and Shewanella_baltica_A7_bc53__testmultiplegenomes.RAST.CDS.741

11. dihydrolipoylprotein NAD plus oxidoreductase, EC 1.8.1.4
   NAD+ + Dihydrolipolprotein <-> H+ + NADH + Lipoylprotein  (cytosol)
   Genes: Shewanella_baltica_A7_bc53__testmultiplegenomes.RAST.CDS.4397

12. glycine lipoylprotein oxidoreductase decarboxylating and acceptor aminomethylating, EC 1.4.4.2
   H+ + Glycine + Lipoylprotein -> CO2 + S Aminomethyldihydrolipoylprotein  (cytosol)
   Genes: Shewanella_baltica_A7_bc53__testmultiplegenomes.RAST.CDS.742

13. ATP R glycerate 3 phosphotransferase, EC 2.7.1.31
   ATP + glyc_R -> H+ + ADP + 3-Phospho-D-glycerate  (cytosol)
   Genes: Shewanella_baltica_A7_bc53__testmultiplegenomes.RAST.CDS.3134

14. 3 Phospho D glycerate NAD plus 2 oxidoreductase, EC 1.1.1.95
   NAD+ + 3-Phospho-D-glycerate <-> H+ + NADH + 3-Phosphohydroxypyruvate  (cytosol)
   Genes: Shewanella_baltica_A7_bc53__testmultiplegenomes.RAST.CDS.621 or Shewanella_baltica_A7_bc53__testmultiplegenomes.RAST.CDS.3980 or Shewanella_baltica_A7_bc53__testmultiplegenomes.RAST.CDS.3732

15. 3 Phosphoserine 2 oxoglutarate aminotransferase, EC 2.6.1.52
   2-Oxoglutarate + O-Phospho-L-serine <-> L-Glutamate + 3-Phosphohydroxypyruvate  (cytosol)
   Genes: Shewanella_baltica_A7_bc53__testmultiplegenomes.RAST.CDS.2337

16. ATP L homoserine O phosphotransferase, EC 2.7.1.39
   ATP + L-Homoserine -> H+ + ADP + O-Phospho-L-homoserine  (cytosol)
   Genes: Shewanella_baltica_A7_bc53__testmultiplegenomes.RAST.CDS.1339

17. O phospho L homoserine phosphate lyase adding waterL threonine forming, EC 4.2.3.1, 4.2.99.2
   H2O + O-Phospho-L-homoserine -> Phosphate + L-Threonine  (cytosol)
   Genes: Shewanella_baltica_A7_bc53__testmultiplegenomes.RAST.CDS.1340

18. L threonine ammonia lyase 2 oxobutanoate forming, EC 4.3.1.19
   L-Threonine -> Ammonium + 2-Oxobutanoate  (cytosol)
   Genes: Shewanella_baltica_A7_bc53__testmultiplegenomes.RAST.CDS.4476

19. L threonine NAD plus oxidoreductase, EC 1.1.1.103
   NAD+ + L-Threonine <-> H+ + NADH + L-2-Amino-3-oxobutanoate  (cytosol)
   Genes: Shewanella_baltica_A7_bc53__testmultiplegenomes.RAST.CDS.4858

20. aminoacetone oxygen oxidoreductasedeaminating, EC 1.4.3.21, 1.4.3.4
   H2O + O2 + Aminoacetone -> Ammonium + Hydrogen peroxide + Methylglyoxal  (cytosol)
   Genes: Shewanella_baltica_A7_bc53__testmultiplegenomes.RAST.CDS.3413

21. L Allothreonine acetaldehyde lyase, EC 4.1.2.48, 4.1.2.49, 4.1.2.5
   L-Allo-threonine <-> Acetaldehyde + Glycine  (cytosol)
   Genes: Shewanella_baltica_A7_bc53__testmultiplegenomes.RAST.CDS.3372

22. L threonine acetaldehyde lyase glycine forming, EC 4.1.2.5
   Acetaldehyde + Glycine -> L-Threonine  (cytosol)
   Genes: Shewanella_baltica_A7_bc53__testmultiplegenomes.RAST.CDS.3372

23. Acetyl CoA glycine C acetyltransferase, EC 2.3.1.29
   Acetyl-CoA + Glycine -> CoA + L-2-Amino-3-oxobutanoate  (cytosol)
   Genes: Shewanella_baltica_A7_bc53__testmultiplegenomes.RAST.CDS.4857

24. R08557, EC 1.1.1.1
   NAD+ + Choline <-> H+ + NADH + Betaine aldehyde  (cytosol)
   Genes: Shewanella_baltica_A7_bc53__testmultiplegenomes.RAST.CDS.1436 or (Shewanella_baltica_A7_bc53__testmultiplegenomes.RAST.CDS.2774 or Shewanella_baltica_A7_bc53__testmultiplegenomes.RAST.CDS.2254 or Shewanella_baltica_A7_bc53__testmultiplegenomes.RAST.CDS.1433)

25. p cumic alcohol NAD plus oxidoreductase, EC 1.2.1.8
   H2O + NAD+ + Betaine aldehyde -> 2 H+ + NADH + Glycine betaine  (cytosol)
   Genes: Shewanella_baltica_A7_bc53__testmultiplegenomes.RAST.CDS.1435

26. p Cumic alcohol NADP plus oxidoreductase, EC 1.2.1.8
   H2O + NADP+ + Betaine aldehyde -> 2 H+ + NADPH + Glycine betaine  (cytosol)
   Genes: Shewanella_baltica_A7_bc53__testmultiplegenomes.RAST.CDS.1435

Genes: Shewanella_baltica_A7_bc53__testmultiplegenomes.RAST.CDS.2201, Shewanella_baltica_A7_bc53__testmultiplegenomes.RAST.CDS.4476, Shewanella_baltica_A7_bc53__testmultiplegenomes.RAST.CDS.4857, Shewanella_baltica_A7_bc53__testmultiplegenomes.RAST.CDS.1332, Shewanella_baltica_A7_bc53__testmultiplegenomes.RAST.CDS.696, Shewanella_baltica_A7_bc53__testmultiplegenomes.RAST.CDS.4247, Shewanella_baltica_A7_bc53__testmultiplegenomes.RAST.CDS.1338, Shewanella_baltica_A7_bc53__testmultiplegenomes.RAST.CDS.697, Shewanella_baltica_A7_bc53__testmultiplegenomes.RAST.CDS.1218, Shewanella_baltica_A7_bc53__testmultiplegenomes.RAST.CDS.4475, Shewanella_baltica_A7_bc53__testmultiplegenomes.RAST.CDS.3372, Shewanella_baltica_A7_bc53__testmultiplegenomes.RAST.CDS.1289, Shewanella_baltica_A7_bc53__testmultiplegenomes.RAST.CDS.4858, Shewanella_baltica_A7_bc53__testmultiplegenomes.RAST.CDS.1340, Shewanella_baltica_A7_bc53__testmultiplegenomes.RAST.CDS.621, Shewanella_baltica_A7_bc53__testmultiplegenomes.RAST.CDS.3980, Shewanella_baltica_A7_bc53__testmultiplegenomes.RAST.CDS.3732, Shewanella_baltica_A7_bc53__testmultiplegenomes.RAST.CDS.3134, Shewanella_baltica_A7_bc53__testmultiplegenomes.RAST.CDS.1339, Shewanella_baltica_A7_bc53__testmultiplegenomes.RAST.CDS.1782, Shewanella_baltica_A7_bc53__testmultiplegenomes.RAST.CDS.3413, Shewanella_baltica_A7_bc53__testmultiplegenomes.RAST.CDS.1435, Shewanella_baltica_A7_bc53__testmultiplegenomes.RAST.CDS.1823, Shewanella_baltica_A7_bc53__testmultiplegenomes.RAST.CDS.1824, Shewanella_baltica_A7_bc53__testmultiplegenomes.RAST.CDS.2337, Shewanella_baltica_A7_bc53__testmultiplegenomes.RAST.CDS.742, Shewanella_baltica_A7_bc53__testmultiplegenomes.RAST.CDS.4397, Shewanella_baltica_A7_bc53__testmultiplegenomes.RAST.CDS.740, Shewanella_baltica_A7_bc53__testmultiplegenomes.RAST.CDS.741, Shewanella_baltica_A7_bc53__testmultiplegenomes.RAST.CDS.1436, Shewanella_baltica_A7_bc53__testmultiplegenomes.RAST.CDS.2774, Shewanella_baltica_A7_bc53__testmultiplegenomes.RAST.CDS.2254, Shewanella_baltica_A7_bc53__testmultiplegenomes.RAST.CDS.1433

Subsystem: Glycine, serine and threonine metabolism